Tyrosine, Tryptophan, and Phenylalanine Metabolism in an organism or community that the file does not name
Subsystem of 17514 (SBRG/Pseudomonas_putida_GEMs), a genome-scale metabolic model of an organism or community that the file does not name. It holds 19 reactions and 25 genes.
The model file names no subsystems; reactions are grouped by the subsystem or pathway that their identifiers have in BiGG, VMH, KEGG or MetaCyc, so a group may be only a fragment of its pathway.

1. 3 deoxy D arabino heptulosonate 7 phosphate synthetase, EC 4.1.2.15
   D-Erythrose 4-phosphate + H2O + Phosphoenolpyruvate -> 2-Dehydro-3-deoxy-D-arabino-heptonate 7-phosphate + Phosphate  (cytosol)
   Genes: PP_3080 or PP_2324 or PP_1866

2. 3 dehydroquinate synthase, EC 4.2.3.4
   2-Dehydro-3-deoxy-D-arabino-heptonate 7-phosphate -> 3-Dehydroquinate + Phosphate  (cytosol)
   Genes: PP_5078 or 12633_05198

3. 3-dehydroquinate dehydratase, irreversible, EC 4.2.1.10
   3-Dehydroquinate -> 3-Dehydroshikimate + H2O  (cytosol)
   Genes: PP_2407

4. shikimate dehydrogenase, EC 1.1.1.25
   3-Dehydroshikimate + H+ + NADPH <-> NADP+ + Shikimate  (cytosol)
   Genes: PP_0074 or PP_2406 or PP_3768

5. shikimate kinase, EC 2.7.1.71
   ATP + Shikimate -> ADP + H+ + Shikimate 5-phosphate  (cytosol)
   Genes: PP_5079

6. 3 phosphoshikimate 1 carboxyvinyltransferase, EC 2.5.1.19
   Phosphoenolpyruvate + Shikimate 5-phosphate <-> 5-O-(1-Carboxyvinyl)-3-phosphoshikimate + Phosphate  (cytosol)
   Genes: PP_1770

7. chorismate synthase, EC 4.2.3.5
   5-O-(1-Carboxyvinyl)-3-phosphoshikimate -> Chorismate + Phosphate  (cytosol)
   Genes: PP_1830 or 12633_01392

8. anthranilate synthase, EC 4.1.3.27
   Chorismate + L-Glutamine -> Anthranilate + L-Glutamate + H+ + Pyruvate  (cytosol)
   Genes: (PP_0417 and PP_0420) or 12633_00453
   MetaNetX MNXR101017

9. anthranilate phosphoribosyltransferase, EC 2.4.2.18
   Anthranilate + 5-Phospho-alpha-D-ribose 1-diphosphate -> Diphosphate + N-(5-Phospho-D-ribosyl)anthranilate  (cytosol)
   Genes: PP_0421

10. phosphoribosylanthranilate isomerase irreversible, EC 5.3.1.24
   N-(5-Phospho-D-ribosyl)anthranilate -> 1-(2-Carboxyphenylamino)-1-deoxy-D-ribulose 5-phosphate  (cytosol)
   Genes: PP_1995

11. indole 3 glycerol phosphate synthase, EC 4.1.1.48
   1-(2-Carboxyphenylamino)-1-deoxy-D-ribulose 5-phosphate + H+ -> C'-(3-Indolyl)-glycerol 3-phosphate + CO2 + H2O  (cytosol)
   Genes: PP_0422

12. tryptophan synthase indoleglycerol phosphate, EC 4.2.1.20
   C'-(3-Indolyl)-glycerol 3-phosphate + L-Serine -> Glyceraldehyde 3-phosphate + H2O + L-Tryptophan  (cytosol)
   Genes: PP_0082 and PP_0083

13. tryptophan synthase indoleglycerol phosphate, EC 4.2.1.20
   C'-(3-Indolyl)-glycerol 3-phosphate -> Glyceraldehyde 3-phosphate + Indole  (cytosol)
   Genes: PP_0082 and PP_0083

14. tryptophan synthase indole, EC 4.2.1.20
   Indole + L-Serine -> H2O + L-Tryptophan  (cytosol)
   Genes: PP_0082 and PP_0083

15. phenylalanine transaminase, EC 2.6.1.58
   2-Oxoglutarate + L-Phenylalanine <-> L-Glutamate + Phenylpyruvate  (cytosol)
   Genes: PP_1972

16. tyrosine transaminase, EC 2.6.1.5
   2-Oxoglutarate + L-Tyrosine <-> 3-(4-Hydroxyphenyl)pyruvate + L-Glutamate  (cytosol)
   Genes: tyrB

17. chorismate mutase, EC 5.4.99.5
   Chorismate -> Prephenate  (cytosol)
   Genes: PP_1769

18. prephenate dehydrogenase, EC 1.3.1.12
   NAD+ + Prephenate -> 3-(4-Hydroxyphenyl)pyruvate + CO2 + NADH  (cytosol)
   Genes: PP_1770

19. prephenate dehydratase, EC 4.2.1.51
   H+ + Prephenate -> CO2 + H2O + Phenylpyruvate  (cytosol)
   Genes: PP_1769 or 12633_01339